Shewanella_halifaxensis_HAW-EB4_SEED_model (yw595/SEED): Glycine cleavage system
Organism: Shewanella halifaxensis
3 reactions and 4 genes.

reaction | equation | compartment | EC | gene rule | PMID
rxn06377: glycine:lipoylprotein oxidoreductase (decarboxylating and | Glycine + H+ + Lipoylprotein → CO2 + S-Aminomethyldihydrolipoylprotein | cytosol | 1.4.4.2 | peg.3540 | -
rxn06600: S-aminomethyldihydrolipoylprotein:(6S)-tetrahydrofolate | Tetrahydrofolate + S-Aminomethyldihydrolipoylprotein → NH3 + 5-10-Methylenetetrahydrofolate + Dihydrolipolprotein | cytosol | 2.1.2.10 | peg.3541 and peg.3542 | -
rxn06493: dihydrolipoylprotein:NAD+ oxidoreductase | NADH + H+ + Lipoylprotein → NAD + Dihydrolipolprotein | cytosol | 1.8.1.4 | (peg.3540 and peg.3541) or (peg.504) | -

Genes: peg.3540, peg.3541, peg.3542, peg.504